Pathway: Peptidoglycan biosynthesis - Endosymbiont of Sipalinus gigas
KEGG pathway eof00550
Organism: Endosymbiont of Sipalinus gigas (Prokaryotes > Bacteria > other Gammaproteobacteria > Nardonella)
Projected from a reference pathway through KEGG orthologs, so not all of it need apply to this organism.
Only part of this genome's gene assignments is listed here.
Class: Metabolism > Glycan biosynthesis and metabolism

[Reactions]
- UDP-N-acetyl-alpha-D-glucosamine => UDP-N-acetyl-3-(1-carboxyvinyl)-D-glucosamine. Phosphoenolpyruvate + UDP-N-acetyl-alpha-D-glucosamine <=> UDP-N-acetyl-3-(1-carboxyvinyl)-D-glucosamine + Orthophosphate (R00660, EC 2.5.1.7). Catalysed by UDP-N-acetylglucosamine 1-carboxyvinyltransferase: murA (NARSGI1_01630).
- UDP-N-acetyl-3-(1-carboxyvinyl)-D-glucosamine => UDP-N-acetylmuramate. UDP-N-acetylmuramate + NAD+ <=> UDP-N-acetyl-3-(1-carboxyvinyl)-D-glucosamine + NADH + H+ (R03191, EC 1.3.1.98). Catalysed by UDP-N-acetylmuramate dehydrogenase: murB (NARSGI1_00670).
- UDP-N-acetylmuramate => UDP-N-acetylmuramoyl-L-alanine. ATP + UDP-N-acetylmuramate + L-Alanine <=> ADP + Orthophosphate + UDP-N-acetylmuramoyl-L-alanine (R03193, EC 6.3.2.8). Catalysed by UDP-N-acetylmuramate--alanine ligase: murC (NARSGI1_00200).
- UDP-N-acetylmuramoyl-L-alanine => UDP-N-acetylmuramoyl-L-alanyl-D-glutamate. ATP + UDP-N-acetylmuramoyl-L-alanine + D-Glutamate <=> ADP + Orthophosphate + UDP-N-acetylmuramoyl-L-alanyl-D-glutamate (R02783, EC 6.3.2.9). Catalysed by UDP-N-acetylmuramoylalanine--D-glutamate ligase: murD (NARSGI1_00170).
- UDP-N-acetylmuramoyl-L-alanyl-gamma-D-glutamyl-L-lysine + D-Alanyl-D-alanine => UDPMurNAc(oyl-L-Ala-D-gamma-Glu-L-Lys-D-Ala-D-Ala). ATP + UDP-N-acetylmuramoyl-L-alanyl-gamma-D-glutamyl-L-lysine + D-Alanyl-D-alanine <=> ADP + Orthophosphate + UDPMurNAc(oyl-L-Ala-D-gamma-Glu-L-Lys-D-Ala-D-Ala) (R04573, EC 6.3.2.10). Catalysed by UDP-N-acetylmuramoyl-tripeptide--D-alanyl-D-alanine ligase: murF (NARSGI1_00150).
- UDPMurNAc(oyl-L-Ala-D-gamma-Glu-L-Lys-D-Ala-D-Ala) + di-trans,poly-cis-Undecaprenyl phosphate => MurAc(oyl-L-Ala-D-gamma-Glu-L-Lys-D-Ala-D-Ala)-diphospho-undecaprenol. UDPMurNAc(oyl-L-Ala-D-gamma-Glu-L-Lys-D-Ala-D-Ala) + di-trans,poly-cis-Undecaprenyl phosphate <=> UMP + MurAc(oyl-L-Ala-D-gamma-Glu-L-Lys-D-Ala-D-Ala)-diphospho-undecaprenol (R05629, EC 2.7.8.13). Catalysed by phospho-N-acetylmuramoyl-pentapeptide-transferase: mraY (NARSGI1_00160).
- MurAc(oyl-L-Ala-D-gamma-Glu-L-Lys-D-Ala-D-Ala)-diphospho-undecaprenol => Undecaprenyl-diphospho-N-acetylmuramoyl-(N-acetylglucosamine)-L-alanyl-gamma-D-glutamyl-L-lysyl-D-alanyl-D-alanine. MurAc(oyl-L-Ala-D-gamma-Glu-L-Lys-D-Ala-D-Ala)-diphospho-undecaprenol + UDP-N-acetyl-alpha-D-glucosamine <=> Undecaprenyl-diphospho-N-acetylmuramoyl-(N-acetylglucosamine)-L-alanyl-gamma-D-glutamyl-L-lysyl-D-alanyl-D-alanine + UDP (R05662, EC 2.4.1.227). Catalysed by UDP-N-acetylglucosamine--N-acetylmuramyl-(pentapeptide) pyrophosphoryl-undecaprenol N-acetylglucosamine transferase: murG (NARSGI1_00190).
- UDP-N-acetylmuramoyl-L-alanyl-D-glutamate => UDP-N-acetylmuramoyl-L-alanyl-gamma-D-glutamyl-meso-2,6-diaminopimelate. ATP + UDP-N-acetylmuramoyl-L-alanyl-D-glutamate + meso-2,6-Diaminoheptanedioate <=> ADP + Orthophosphate + UDP-N-acetylmuramoyl-L-alanyl-gamma-D-glutamyl-meso-2,6-diaminopimelate (R02788, EC 6.3.2.13). Catalysed by UDP-N-acetylmuramoyl-L-alanyl-D-glutamate--2,6-diaminopimelate ligase: murE (NARSGI1_00140).
- UDP-N-acetylmuramoyl-L-alanyl-gamma-D-glutamyl-meso-2,6-diaminopimelate + D-Alanyl-D-alanine => UDP-N-acetylmuramoyl-L-alanyl-D-glutamyl-6-carboxy-L-lysyl-D-alanyl-D-alanine. ATP + UDP-N-acetylmuramoyl-L-alanyl-gamma-D-glutamyl-meso-2,6-diaminopimelate + D-Alanyl-D-alanine <=> ADP + Orthophosphate + UDP-N-acetylmuramoyl-L-alanyl-D-glutamyl-6-carboxy-L-lysyl-D-alanyl-D-alanine (R04617, EC 6.3.2.10). Catalysed by UDP-N-acetylmuramoyl-tripeptide--D-alanyl-D-alanine ligase: murF.
- UDP-N-acetylmuramoyl-L-alanyl-D-glutamyl-6-carboxy-L-lysyl-D-alanyl-D-alanine + di-trans,poly-cis-Undecaprenyl phosphate => Undecaprenyl-diphospho-N-acetylmuramoyl-L-alanyl-D-glutamyl-meso-2,6-diaminopimeloyl-D-alanyl-D-alanine. UDP-N-acetylmuramoyl-L-alanyl-D-glutamyl-6-carboxy-L-lysyl-D-alanyl-D-alanine + di-trans,poly-cis-Undecaprenyl phosphate <=> UMP + Undecaprenyl-diphospho-N-acetylmuramoyl-L-alanyl-D-glutamyl-meso-2,6-diaminopimeloyl-D-alanyl-D-alanine (R05630, EC 2.7.8.13). Catalysed by phospho-N-acetylmuramoyl-pentapeptide-transferase: mraY.
- Undecaprenyl-diphospho-N-acetylmuramoyl-L-alanyl-D-glutamyl-meso-2,6-diaminopimeloyl-D-alanyl-D-alanine => Undecaprenyl-diphospho-N-acetylmuramoyl-(N-acetylglucosamine)-L-alanyl-D-glutamyl-meso-2,6-diaminopimeloyl-D-alanyl-D-alanine. Undecaprenyl-diphospho-N-acetylmuramoyl-L-alanyl-D-glutamyl-meso-2,6-diaminopimeloyl-D-alanyl-D-alanine + UDP-N-acetyl-alpha-D-glucosamine <=> Undecaprenyl-diphospho-N-acetylmuramoyl-(N-acetylglucosamine)-L-alanyl-D-glutamyl-meso-2,6-diaminopimeloyl-D-alanyl-D-alanine + UDP (R05032, EC 2.4.1.227). Catalysed by UDP-N-acetylglucosamine--N-acetylmuramyl-(pentapeptide) pyrophosphoryl-undecaprenol N-acetylglucosamine transferase: murG.
- UDP-N-acetyl-3-(1-carboxyvinyl)-D-glucosamine => UDP-N-acetylmuramate. UDP-N-acetylmuramate + NADP+ <=> UDP-N-acetyl-3-(1-carboxyvinyl)-D-glucosamine + NADPH + H+ (R03192, EC 1.3.1.98). Catalysed by UDP-N-acetylmuramate dehydrogenase: murB.
- trans,trans-Farnesyl diphosphate => di-trans,poly-cis-Undecaprenyl diphosphate. trans,trans-Farnesyl diphosphate + 8 Isopentenyl diphosphate <=> di-trans,poly-cis-Undecaprenyl diphosphate + 8 Diphosphate (R06447, EC 2.5.1.31). Catalysed by undecaprenyl diphosphate synthase: uppS (NARSGI1_01550).

[Other genes on the map]
- ftsI (NARSGI1_00130): cell division protein FtsI (penicillin-binding protein 3) [K03587; EC 3.4.16.4]
- ftsW (NARSGI1_00180): peptidoglycan glycosyltransferase [K03588; EC 2.4.99.28]
- mrcB (NARSGI1_01380): penicillin-binding protein 1B [K05365; EC 2.4.99.28, 3.4.16.4]
